Pathway: beta-Alanine metabolism - Legionella pneumophila subsp. pneumophila Thunder Bay
KEGG pathway lpm00410
Organism: Legionella pneumophila subsp. pneumophila Thunder Bay (Prokaryotes > Bacteria > other Gammaproteobacteria > Legionella)
Projected from a reference pathway through KEGG orthologs, so not all of it need apply to this organism.
Class: Metabolism > Metabolism of other amino acids

## Reactions
* Propenoyl-CoA <=> 3-Hydroxypropionyl-CoA. 3-Hydroxypropionyl-CoA <=> Propenoyl-CoA + H2O (R03045, EC 4.2.1.17). Catalysed by 3-hydroxyacyl-CoA dehydrogenase / enoyl-CoA hydratase / 3-hydroxybutyryl-CoA epimerase: yfcX (LP6_1575).
* 3-Oxopropanoate => Acetyl-CoA. 3-Oxopropanoate + CoA + NAD+ <=> Acetyl-CoA + CO2 + NADH + H+ (R00705, EC 1.2.1.18, 1.2.1.27). Catalysed by malonate-semialdehyde dehydrogenase (acetylating) / methylmalonate-semialdehyde dehydrogenase: mmsA (LP6_0133).
* 3-Oxopropanoate => Acetyl-CoA. 3-Oxopropanoate + CoA + NADP+ <=> Acetyl-CoA + CO2 + NADPH + H+ (R00706, EC 1.2.1.18). Catalysed by malonate-semialdehyde dehydrogenase (acetylating) / methylmalonate-semialdehyde dehydrogenase: mmsA.
* beta-Alanine <=> 3-Oxopropanoate. beta-Alanine + 2-Oxoglutarate <=> 3-Oxopropanoate + L-Glutamate (R00908, EC 2.6.1.19). Catalysed by 4-aminobutyrate aminotransferase / (S)-3-amino-2-methylpropionate transaminase / 5-aminovalerate transaminase: gabT (LP6_0240).
* beta-Alanine => Pantothenate. ATP + (R)-Pantoate + beta-Alanine <=> AMP + Diphosphate + Pantothenate (R02473, EC 6.3.2.1). Catalysed by pantoate--beta-alanine ligase: panC (LP6_2694).
* L-Aspartate => beta-Alanine. L-Aspartate <=> beta-Alanine + CO2 (R00489, EC 4.1.1.11). Catalysed by aspartate 1-decarboxylase: panD (LP6_2964).
* 1,3-Diaminopropane => 3-Aminopropanal. 1,3-Diaminopropane + Oxygen + H2O <=> 3-Aminopropanal + Ammonia + Hydrogen peroxide (R03139, EC 1.4.3.21). Catalysed by primary-amine oxidase: tynA (LP6_2945).
